AGORA2 Escherichia coli 99 0848: Pyruvate metabolism
Organism: Escherichia coli 99 0848
34 reactions and 66 genes.

reaction | equation | compartment | EC | gene rule | PMID
2HAGH: S-(2-Hydroxyacyl)glutathione hydrolase | H2O + S-(2-Hydroxyacyl)glutathione ⇌ 2-Hydroxy carboxylate + Reduced glutathione | cytosol | - | WP_000286494.1 | -
LGTHL: Lactoylglutathione Lyase | Reduced glutathione + methylglyoxal → (R)-S-lactoylglutathionate(1-) | cytosol | 4.4.1.5 | EC990848_RS13665 or WP_001237796.1 | -
GLYOX: Hydroxyacylglutathione Hydrolase | H2O + (R)-S-lactoylglutathionate(1-) → Reduced glutathione + H+ + D-lactate | cytosol | 3.1.2.6 | (EC990848_RS21840 or WP_001052715.1) or WP_000286494.1 | -
D_LACD: D-Lactate dehydrogenase irreversible | 2 Ferricytochrome c + D-lactate → 2 Ferrocytochrome C + 2 H+ + Pyruvate | cytosol | 1.1.2.4, 1.1.2.5 | EC990848_RS10820 or EC990848_RS14900 or WP_000097342.1 | -
ACHBS: 2-aceto-2-hydroxybutanoate synthase | 2-Oxobutanoate + H+ + Pyruvate → (S)-2-Aceto-2-hydroxybutanoate + CO2 | cytosol | 2.2.1.6 | WP_000751612.1 or WP_000168421.1 | -
HOHPL: 4-hydroxy-2-oxohexanoate pyruvate-lyase (propanal-forming) | Propanal + Pyruvate ⇌ 4-Hydroxy-2-oxohexanoate | cytosol | - | EC990848_RS20995 or WP_001013525.1 | -
LDH_D: D-Lactate Dehydrogenase | D-lactate + NAD+ ⇌ H+ + NADH + Pyruvate | cytosol | 1.1.1.28 | (WP_000097342.1 or EC990848_RS14900 or EC990848_RS10820) or (WP_000097342.1 or EC990848_RS14900 or EC990848_RS10820) | -
PFL: pyruvate formate lyase | CoA + Pyruvate → Acetyl-CoA + Formate | cytosol | 2.3.1.54 | (EC990848_RS06120 or EC990848_RS22900) or (EC990848_RS18550 or EC990848_RS18155 or EC990848_RS22895) | -
ACALD: acetaldehyde dehydrogenase (acetylating) | Acetaldehyde + CoA + NAD+ ⇌ Acetyl-CoA + H+ + NADH | cytosol | 1.2.1.10 | EC990848_RS15630 or EC990848_RS09310 or WP_000044300.1 | -
ACCOACL: Acetyl-CoA:carbon-dioxide ligase (ADP-forming) | Acetyl-CoA + Carboxybiotin-carboxyl-carrier protein → Holocarboxylase (biotin covalent bound to Lys residue of apoC) + Malonyl-CoA | cytosol | 6.4.1.2 | EC990848_RS09930 and EC990848_RS21955 | -
POR4: Pyruvate-flavodoxin oxidoreductase (EC 1.2.7.-) | Acetyl-CoA + CO2 + Reduced ferredoxin ⇌ CoA + Oxidized ferredoxin + H+ + Pyruvate | cytosol | 1.2.7.1 | EC990848_RS14910 | -
POX: pyruvate oxidase | H2O + Pyruvate + Ubiquinone-8 → Acetate + CO2 + Ubiquinol-8 | cytosol | 1.2.2.2 | EC990848_RS18295 | -
ACKr: acetate kinase | Acetate + ATP ⇌ Acetyl phosphate + ADP | cytosol | 2.7.2.1 | (EC990848_RS06115 or WP_000095707.1 or EC990848_RS10030) or (WP_001301837.1 or EC990848_RS06115) | -
ACYP_2: acylphosphatase (2) | Acetyl phosphate + H2O → Acetate + H+ + phosphate | cytosol | 3.6.1.7 | EC990848_RS17840 | -
PPIACPT: Pyrophosphate:acetate phosphotransferase | Acetate + Diphosphate → Acetyl phosphate + phosphate | cytosol | - | WP_000038002.1 or EC990848_RS21165 or WP_000855395.1 or EC990848_RS20050 or WP_000661633.1 | -
PTAr: phosphotransacetylase | Acetyl-CoA + phosphate ⇌ Acetyl phosphate + CoA | cytosol | 2.3.1.8 | WP_000086716.1 or WP_000582946.1 or EC990848_RS10025 | -
PYROX: pyruvate oxidase | H+ + O2 + phosphate + Pyruvate → Acetyl phosphate + CO2 + Hydrogen peroxide | cytosol | 1.2.3.3 | WP_000815358.1 | -
FHL: Formate-hydrogen lyase | Formate + H+ → CO2 + Hydrogen | cytosol | 1.2.1.2, 1.12.1.2 | - | -
LDH_D2: D-lactate dehydrogenase | D-lactate + Ubiquinone-8 → Pyruvate + Ubiquinol-8 | cytosol | 1.1.2.4 | EC990848_RS10820 or EC990848_RS14900 or WP_000097342.1 | -
AACGLYDH: aldehyde dehydrogenase (aminoacetaldehyde, nad[c]) | Aminoacetaldehyde + H2O + NAD+ ⇌ Glycine + 2 H+ + NADH | cytosol | 1.2.1.3 | WP_000153502.1 or WP_001301920.1 or WP_000048659.1 or WP_001075666.1 or WP_000115947.1 | -
ACTNR: (R)-Acetoin racemase | (R)-Acetoin ⇌ (S)-Acetoin | cytosol | - | EC990848_RS04880 or WP_000816280.1 | -
AKGS: 2-Oxogluterate synthase | CO2 + NADH + Succinyl-CoA → 2-Oxoglutarate + CoA + NAD+ | cytosol | 1.2.4.2, 1.8.1.4, 2.3.1.61 | EC990848_RS19220 or EC990848_RS19215 | -
ALCD19: alcohol dehydrogenase (glycerol) | D-Glyceraldehyde + H+ + NADH ⇌ Glycerol + NAD+ | cytosol | 1.1.1.1 | (EC990848_RS03690 or EC990848_RS00695 or EC990848_RS21130 or EC990848_RS15630 or EC990848_RS14545) or WP_001186359.1 | -
ALCD22_L: Alcohol Dehydrogenase (L-Lactaldehyde) | (S)-lactaldehyde + NAD+ → H+ + methylglyoxal + NADH | cytosol | 1.1.1.21, 1.1.1.6 | WP_001186359.1 | -
LCADi: Lactaldehyde Dehydrogenase | H2O + (S)-lactaldehyde + NAD+ → 2 H+ + L-lactate + NADH | cytosol | 1.2.1.22 | EC990848_RS03700 or EC990848_RS14810 | -
LACL: S lactate acetaldehyde lyase formate forming | L-lactate → Acetaldehyde + Formate | cytosol | - | EC990848_RS00215 | -
L_LACD: L-Lactate dehydrogenase, irreversible | 2 Ferricytochrome c + L-lactate → 2 Ferrocytochrome C + 2 H+ + Pyruvate | cytosol | - | EC990848_RS03625 | -
L_LACD2: L-Lactate dehydrogenase (ubiquinone) | L-lactate + Ubiquinone-8 → Pyruvate + Ubiquinol-8 | cytosol | 1.1.2.3 | EC990848_RS03625 | -
L_LACD3: L-Lactate dehydrogenase (menaquinone) | L-lactate + Menaquinone 8 → Menaquinol 8 + Pyruvate | cytosol | 1.1.2.3 | EC990848_RS03625 | -
LCAR2: Lactaldehyde reductase (glycolaldehyde) | glycolaldehyde + H+ + NADH ⇌ 1,2-Ethanediol + NAD+ | cytosol | - | EC990848_RS07740 or WP_000013588.1 | -
ME2: Malic Enzyme (NADP) | L-malate + NADP+ → CO2 + NADPH + Pyruvate | cytosol | 1.1.1.40 | EC990848_RS09270 or WP_001688142.1 | -
MGSA: Methylglyoxal Synthase | Dihydroxyacetone phosphate → methylglyoxal + phosphate | cytosol | 4.2.3.3 | WP_000424181.1 or EC990848_RS17865 | -
PPC: phosphoenolpyruvate carboxylase | CO2 + H2O + Phosphoenolpyruvate → H+ + Oxaloacetate + phosphate | cytosol | 4.1.1.31 | WP_001005582.1 or EC990848_RS22875 | -
PPIOAACL: Pyrophosphate:oxaloacetate carboxy-lyase (transphosphorylating) | Oxaloacetate + Diphosphate → CO2 + Phosphoenolpyruvate + phosphate | cytosol | - | EC990848_RS07160 or WP_000122080.1 | -

Genes: WP_000286494.1, WP_000153502.1, WP_001301920.1, WP_000048659.1, WP_001075666.1, WP_000115947.1, EC990848_RS15630, EC990848_RS09310, WP_000044300.1, EC990848_RS09930, EC990848_RS21955, WP_000751612.1, WP_000168421.1, EC990848_RS06115, WP_000095707.1, EC990848_RS10030, WP_001301837.1, EC990848_RS04880, WP_000816280.1, EC990848_RS17840, EC990848_RS19220, EC990848_RS19215, EC990848_RS03690, EC990848_RS00695, EC990848_RS21130, EC990848_RS14545, WP_001186359.1, EC990848_RS10820, EC990848_RS14900, WP_000097342.1, EC990848_RS21840, WP_001052715.1, EC990848_RS20995, WP_001013525.1, EC990848_RS00215, EC990848_RS03700, EC990848_RS14810, EC990848_RS07740, WP_000013588.1, EC990848_RS13665, WP_001237796.1, EC990848_RS03625, EC990848_RS09270, WP_001688142.1, WP_000424181.1, EC990848_RS17865, EC990848_RS06120, EC990848_RS22900, EC990848_RS18550, EC990848_RS18155, EC990848_RS22895, EC990848_RS14910, EC990848_RS18295, WP_001005582.1, EC990848_RS22875, WP_000038002.1, EC990848_RS21165, WP_000855395.1, EC990848_RS20050, WP_000661633.1, EC990848_RS07160, WP_000122080.1, WP_000086716.1, WP_000582946.1, EC990848_RS10025, WP_000815358.1